2702.472 (emmamglass/bacterialvaginosis_interactions): Exchange and demand reactions
Organism: Gardnerella vaginalis
110 reactions.

Boundary reactions, extracellular, both ways: L-ala-L-his; dAMP; Tetrathionate; Acetyl-ACP; hexadecanoyl-acp; fructoselysine; Selenite; Farnesylfarnesylgeraniol; Oxaloacetate; Ca2+; Cl-; Supraene; Tetradecenoyl-CoA; Sphinganine 1-phosphate; Citrate; Co3+; Dihydropteroate; Selenocysteine; 3MOP; L-met-L-ala; tetracosanoate; TPP; Mg; Malonyl-CoA; Ala-Ala; 3-Methyl-2-oxobutanoate; 6-hydroxymethyl dihydropterin; L-ala-L-gln; UDP-N-acetylglucosamine; FADH2; K+; Farnesyldiphosphate; Na+; Quinolinate; fe3; 5-Methyltetrahydrofolate; Mn2+; L-alanine-D-glutamate-meso-2,6-diaminoheptanedioate-D-alanine; L-Prolinylglycine; Dethiobiotin; Catechol; L-ala-L-leu; H+; methymenaquinol 7; H2O; Sulfite; L-Alanine; L-Arginine; L-Asparagine; L-Aspartate; L-Cysteine; L-Glutamine; L-Glutamate; Glycine; L-Histidine; L-Isoleucine; L-Leucine; L-Lysine; L-Methionine; L-Phenylalanine; L-Proline; L-Serine; L-Threonine; L-Tryptophan; L-Tyrosine; L-Valine; D-Glucose; Co2+; Fe2+; 4MOP; Putrescine; Succinate; PACT; Niacin; LL-2,6-Diaminopimelate; Citrulline; Prephenate; 4-Hydroxybutanoate; 2-Hydroxybutyrate; 5-10-Methylenetetrahydrofolate; Galactose; Dephospho-CoA; Sarcosine; Nitrite; N-Acetyl-D-glucosamine1-phosphate; N-Acetylputrescine; NH3; Phosphopantetheine; Pantoate; FAD; 2-Dehydropantoate; L-Malate; O2; Sulfate; Selenate; N2.
Boundary reactions, cytosol, leaves the system: Biomass.
Boundary reactions, extracellular, leaves the system: 2-Oxoglutarate; Phosphate; Fumarate; 1,3-Bisphospho-D-glycerate; Uracil; Cysteamine; Formate; UMP; UTP; Dihydroneopterin; UDP-galactose; 6-Phospho-D-gluconate; 2-Phospho-D-glycerate.